One subsystem of Gut microbiome atlas model msp_0179, a genome-scale metabolic model of Coprococcus eutactus 1 (metagenomic species pangenome msp_0179): 3 reactions.
The model file names no subsystems; reactions are grouped by the subsystem or pathway that their identifiers have in BiGG, VMH, KEGG or MetaCyc, so a group may be only a fragment of its pathway.

reaction | equation | compartment | EC | gene rule | PMID
myo-Inositol 1-phosphate phosphahydrolase | H2O + Inositol 1-phosphate => Phosphate + H+ + L-Inositol | cytosol | 3.1.3.25 | - | -
myo-Inositol 4-phosphate phosphahydrolase | H2O + Inositol 4-phosphate => Phosphate + H+ + L-Inositol | cytosol | 3.1.3.25 | - | -
2,4,6/3,5-Pentahydroxycyclohexanone hydro-lyase | 2-Inosose => H2O + DKDI | cytosol | 4.2.1.44 | - | -

Subsystem: Inositol phosphate metabolism